# 2-Oxocarboxylic acid metabolism - Helicobacter cholecystus
KEGG pathway hcl01210
Organism: Helicobacter cholecystus (Prokaryotes > Bacteria > Campylobacterota > Helicobacter)
The steps and any description are KEGG's general ones. This genome's genes are matched to them by orthology.
Class: Pathway map

2-Oxocarboxylic acids, also called 2-oxo acids and alpha-keto acids, are the most elementary set of metabolites that includes pyruvate (2-oxopropanoate), 2-oxobutanoate, oxaloacetate (2-oxosuccinate) and 2-oxoglutarate. This diagram illustrates the architecture of chain extension and modification reaction modules for 2-oxocarboxylic acids. The chain extension module RM001 is a tricarboxylic pathway where acetyl-CoA derived carbon is used to extend the chain length by one. The chain modification modules RM002 (including RM032) and RM033, together with a reductive amination step (RC00006 or RC00036), generate basic and branched-chain amino acids, respectively. The modification module RM030 is used in the biosynthesis of glucosinolates, a class of plant secondary metabolites, for conversion to oxime followed by addition of thio-glucose moiety. Furthermore, the chain extension from 2-oxoadipate to 2-oxosuberate is followed by coenzyme B biosynthesis in methonogenic archaea.

Ornithine biosynthesis, glutamate => ornithine (module M00028, complete in this genome):
(1) L-Glutamate => N-Acetyl-L-glutamate. Acetyl-CoA + L-Glutamate <=> CoA + N-Acetyl-L-glutamate (R00259, EC 2.3.1.1). Catalysed by amino-acid N-acetyltransferase: argA (NCTC13205_00348); glutamate N-acetyltransferase / amino-acid N-acetyltransferase: argJ (NCTC13205_01311).
(2) N-Acetyl-L-glutamate => N-Acetyl-L-glutamate 5-phosphate. ATP + N-Acetyl-L-glutamate <=> ADP + N-Acetyl-L-glutamate 5-phosphate (R02649, EC 2.7.2.8). Catalysed by acetylglutamate kinase: argB (NCTC13205_00658).
(3) N-Acetyl-L-glutamate 5-phosphate => N-Acetyl-L-glutamate 5-semialdehyde. N-Acetyl-L-glutamate 5-semialdehyde + Orthophosphate + NADP+ <=> N-Acetyl-L-glutamate 5-phosphate + NADPH + H+ (R03443, EC 1.2.1.38). Catalysed by N-acetyl-gamma-glutamyl-phosphate reductase: argC (NCTC13205_01241).
(4) N-Acetyl-L-glutamate 5-semialdehyde => N-Acetylornithine. N-Acetylornithine + 2-Oxoglutarate <=> N-Acetyl-L-glutamate 5-semialdehyde + L-Glutamate (R02283, EC 2.6.1.11). Catalysed by acetylornithine/N-succinyldiaminopimelate aminotransferase: argD (NCTC13205_01321).
(5) N-Acetylornithine => L-Ornithine. N-Acetylornithine + L-Glutamate <=> L-Ornithine + N-Acetyl-L-glutamate (R02282, EC 2.3.1.35). Catalysed by glutamate N-acetyltransferase / amino-acid N-acetyltransferase: argJ.

Valine/isoleucine biosynthesis, pyruvate => valine / 2-oxobutanoate => isoleucine (module M00019, partly present):
(1) Pyruvate => (S)-2-Acetolactate. Reaction R00226. No gene is listed for this step.
(2) (S)-2-Acetolactate <=> 3-Hydroxy-3-methyl-2-oxobutanoic acid (R05071, EC 1.1.1.86). Catalysed by ketol-acid reductoisomerase: ilvC (NCTC13205_00987).
(3) 3-Hydroxy-3-methyl-2-oxobutanoic acid => (R)-2,3-Dihydroxy-3-methylbutanoate. (R)-2,3-Dihydroxy-3-methylbutanoate + NADP+ <=> 3-Hydroxy-3-methyl-2-oxobutanoic acid + NADPH + H+ (R04440, EC 1.1.1.86). Catalysed by ketol-acid reductoisomerase: ilvC.
* Alternative to steps 2-3: (S)-2-Acetolactate => (R)-2,3-Dihydroxy-3-methylbutanoate. (R)-2,3-Dihydroxy-3-methylbutanoate + NADP+ <=> (S)-2-Acetolactate + NADPH + H+ (R04439, EC 1.1.1.86). Catalysed by ketol-acid reductoisomerase: ilvC.
(4) (R)-2,3-Dihydroxy-3-methylbutanoate => 3-Methyl-2-oxobutanoic acid. Reaction R04441. No gene is listed for this step.
(5) 3-Methyl-2-oxobutanoic acid <=> L-Valine. L-Valine + 2-Oxoglutarate <=> 3-Methyl-2-oxobutanoic acid + L-Glutamate (R01214, EC 2.6.1.42). Catalysed by branched-chain amino acid aminotransferase: ilvE (NCTC13205_00556).
(6) New starting compound: 2-Oxobutanoate => (S)-2-Aceto-2-hydroxybutanoate. Reaction R08648. No gene is listed for this step.
(7) (S)-2-Aceto-2-hydroxybutanoate <=> (R)-3-Hydroxy-3-methyl-2-oxopentanoate (R05069, EC 1.1.1.86). Catalysed by ketol-acid reductoisomerase: ilvC.
(8) (R)-3-Hydroxy-3-methyl-2-oxopentanoate => (R)-2,3-Dihydroxy-3-methylpentanoate. (R)-2,3-Dihydroxy-3-methylpentanoate + NADP+ <=> (R)-3-Hydroxy-3-methyl-2-oxopentanoate + NADPH + H+ (R05068, EC 1.1.1.86). Catalysed by ketol-acid reductoisomerase: ilvC.
(9) (R)-2,3-Dihydroxy-3-methylpentanoate => (S)-3-Methyl-2-oxopentanoic acid. Reaction R05070. No gene is listed for this step.
(10) (S)-3-Methyl-2-oxopentanoic acid <=> L-Isoleucine. L-Isoleucine + 2-Oxoglutarate <=> (S)-3-Methyl-2-oxopentanoic acid + L-Glutamate (R02199, EC 2.6.1.42). Catalysed by branched-chain amino acid aminotransferase: ilvE.

Further reactions:
* L-Aspartate => 4-Phospho-L-aspartate. ATP + L-Aspartate <=> ADP + 4-Phospho-L-aspartate (R00480, EC 2.7.2.4). Catalysed by aspartate kinase: lysC (NCTC13205_01283).
* 4-Phospho-L-aspartate => L-Aspartate 4-semialdehyde. L-Aspartate 4-semialdehyde + Orthophosphate + NADP+ <=> 4-Phospho-L-aspartate + NADPH + H+ (R02291, EC 1.2.1.11). Catalysed by aspartate-semialdehyde dehydrogenase: asd (NCTC13205_00073).
* Links 2-Oxoglutarate + L-Phenylalanine and L-Glutamate + Phenylpyruvate. L-Phenylalanine + 2-Oxoglutarate <=> Phenylpyruvate + L-Glutamate (R00694, EC 2.6.1.1). Catalysed by aspartate aminotransferase: NCTC13205_00476.
* Links 2-Oxoglutarate + L-Tyrosine and L-Glutamate + 3-(4-Hydroxyphenyl)pyruvate. L-Tyrosine + 2-Oxoglutarate <=> 3-(4-Hydroxyphenyl)pyruvate + L-Glutamate (R00734, EC 2.6.1.1). Catalysed by aspartate aminotransferase: NCTC13205_00476.
* 2-Oxoglutarate => Succinyl-CoA. 2 Reduced ferredoxin + Succinyl-CoA + CO2 + 2 H+ <=> 2 Oxidized ferredoxin + 2-Oxoglutarate + CoA (R01197, EC 1.2.7.11, 1.2.7.3). Catalysed by 2-oxoglutarate/2-oxoacid ferredoxin oxidoreductase subunit alpha: oorA (NCTC13205_01158); 2-oxoglutarate/2-oxoacid ferredoxin oxidoreductase subunit beta: oorB (NCTC13205_01159); 2-oxoglutarate ferredoxin oxidoreductase subunit delta: oorD (NCTC13205_01157); 2-oxoglutarate ferredoxin oxidoreductase subunit gamma: oorC (NCTC13205_01160).
* Pyruvate => Acetyl-CoA. 2 Reduced ferredoxin + Acetyl-CoA + CO2 + 2 H+ <=> 2 Oxidized ferredoxin + Pyruvate + CoA (R01196, EC 1.2.7.1, 1.2.7.11). Catalysed by pyruvate ferredoxin oxidoreductase alpha subunit: porA (NCTC13205_00227); pyruvate ferredoxin oxidoreductase beta subunit: porB (NCTC13205_00228); pyruvate ferredoxin oxidoreductase delta subunit: porD (NCTC13205_00226); pyruvate ferredoxin oxidoreductase gamma subunit: porC (NCTC13205_00225); 2-oxoglutarate/2-oxoacid ferredoxin oxidoreductase subunit alpha: oorA; 2-oxoglutarate/2-oxoacid ferredoxin oxidoreductase subunit beta: oorB.
* Pyruvate => Acetyl-CoA. Pyruvate + CoA + Oxidized flavodoxin <=> Acetyl-CoA + CO2 + Reduced flavodoxin (R10866, EC 1.2.8.1). Catalysed by pyruvate synthase (flavodoxin) subunit B: porB; pyruvate synthase (flavodoxin) subunit C: porC; pyruvate synthase (flavodoxin) subunit D: porD.
* 2-Oxobutanoate => Propanoyl-CoA. 2 Oxidized ferredoxin + 2-Oxobutanoate + CoA <=> 2 Reduced ferredoxin + Propanoyl-CoA + CO2 + 2 H+ (R01199, EC 1.2.7.1). Catalysed by pyruvate ferredoxin oxidoreductase alpha subunit: porA; pyruvate ferredoxin oxidoreductase beta subunit: porB; pyruvate ferredoxin oxidoreductase delta subunit: porD; pyruvate ferredoxin oxidoreductase gamma subunit: porC.
* 2-Oxobutanoate <=> (S)-2-Aminobutanoate. (S)-2-Aminobutanoate + 2-Oxoglutarate <=> 2-Oxobutanoate + L-Glutamate (R10991, EC 2.6.1.42). Catalysed by branched-chain amino acid aminotransferase: ilvE.
* Oxaloacetate <=> L-Aspartate. L-Aspartate + 2-Oxoglutarate <=> Oxaloacetate + L-Glutamate (R00355, EC 2.6.1.1). Catalysed by aspartate aminotransferase: NCTC13205_00476.
* 4-Methyl-2-oxopentanoate <=> L-Leucine. L-Leucine + 2-Oxoglutarate <=> 4-Methyl-2-oxopentanoate + L-Glutamate (R01090, EC 2.6.1.42). Catalysed by branched-chain amino acid aminotransferase: ilvE.
* Links 2-Oxo-5-methylthiopentanoic acid and Homomethionine. 2-Oxo-5-methylthiopentanoic acid + L-Amino acid <=> Homomethionine + 2-Oxo acid (R08622, EC 2.6.1.-). Catalysed by branched-chain amino acid aminotransferase: ilvE.
* Links 2-Oxo-6-methylthiohexanoic acid and Dihomomethionine. 2-Oxo-6-methylthiohexanoic acid + L-Amino acid <=> Dihomomethionine + 2-Oxo acid (R08626, EC 2.6.1.-). Catalysed by branched-chain amino acid aminotransferase: ilvE.

Modules complete in this genome:
* Ornithine biosynthesis, glutamate => ornithine (M00028)
* Pyruvate oxidation, pyruvate => acetyl-CoA (M00307)
